Glycine, serine and threonine metabolism - Burkholderia pseudomallei NAU35A-3
KEGG pathway bpsa00260
Organism: Burkholderia pseudomallei NAU35A-3 (Prokaryotes > Bacteria > Betaproteobacteria > Burkholderia)
Genes are placed on KEGG's reference pathway by orthology. The organism may not use every step.
Class: Metabolism > Amino acid metabolism

Betaine degradation, bacteria, betaine => pyruvate (module M00975, complete in this genome)
1) Betaine => N,N-Dimethylglycine. Betaine + NADH + H+ + Oxygen <=> N,N-Dimethylglycine + NAD+ + Formaldehyde + H2O (R13016, EC 1.14.13.251). Catalysed by glycine betaine monooxygenase A: BBU_5492; glycine betaine monooxygenase B: BBU_5491.
2) N,N-Dimethylglycine => Sarcosine. N,N-Dimethylglycine + 2 Oxidized ferredoxin + H2O <=> Sarcosine + Formaldehyde + 2 Reduced ferredoxin + 2 H+ (R13028, EC 1.5.7.3). Catalysed by N,N-dimethylglycine/sarcosine dehydrogenase: BBU_5496; N,N-dimethylglycine/sarcosine dehydrogenase ferredoxin subunit: BBU_5495; N,N-dimethylglycine/sarcosine catabolism electron transfer flavoprotein subunit alpha: BBU_5494; N,N-dimethylglycine/sarcosine catabolism electron transfer flavoprotein subunit beta: BBU_5493.
3) Sarcosine => Glycine. Sarcosine + H2O + Oxygen <=> Glycine + Formaldehyde + Hydrogen peroxide (R00610, EC 1.5.3.1). Catalysed by sarcosine oxidase, subunit alpha: BBU_4674; sarcosine oxidase, subunit beta: soxB (BBU_4672); sarcosine oxidase, subunit delta: soxD (BBU_4673); sarcosine oxidase, subunit gamma: BBU_4675. Alternatively: Sarcosine + Tetrahydrofolate + Oxygen <=> Glycine + 5,10-Methylenetetrahydrofolate + Hydrogen peroxide (R12967, EC 1.5.3.24). Catalysed by sarcosine oxidase, subunit alpha: BBU_4674; sarcosine oxidase, subunit beta: soxB; sarcosine oxidase, subunit delta: soxD; sarcosine oxidase, subunit gamma: BBU_4675. Alternatively: Sarcosine + 2 Oxidized ferredoxin + H2O <=> Glycine + Formaldehyde + 2 Reduced ferredoxin + 2 H+ (R13029, EC 1.5.7.3). Catalysed by N,N-dimethylglycine/sarcosine dehydrogenase: BBU_5496; N,N-dimethylglycine/sarcosine dehydrogenase ferredoxin subunit: BBU_5495; N,N-dimethylglycine/sarcosine catabolism electron transfer flavoprotein subunit alpha: BBU_5494; N,N-dimethylglycine/sarcosine catabolism electron transfer flavoprotein subunit beta: BBU_5493.
4) Glycine <=> L-Serine. 5,10-Methylenetetrahydrofolate + Glycine + H2O <=> Tetrahydrofolate + L-Serine (R00945, EC 2.1.2.1). Catalysed by glycine hydroxymethyltransferase: BBU_2805, glyA2 (BBU_5499).
5) L-Serine => Pyruvate. L-Serine <=> Pyruvate + Ammonia (R00220, EC 4.3.1.17, 4.3.1.19). Catalysed by L-serine dehydratase: BBU_2171, BBU_4671; threonine dehydratase: ilvA (BBU_1518), ilvA (BBU_4772), psdht (BBU_65).

Threonine biosynthesis, aspartate => homoserine => threonine (module M00018, complete in this genome)
1) L-Aspartate => 4-Phospho-L-aspartate. ATP + L-Aspartate <=> ADP + 4-Phospho-L-aspartate (R00480, EC 2.7.2.4). Catalysed by aspartate kinase: BBU_3324.
2) 4-Phospho-L-aspartate => L-Aspartate 4-semialdehyde. L-Aspartate 4-semialdehyde + Orthophosphate + NADP+ <=> 4-Phospho-L-aspartate + NADPH + H+ (R02291, EC 1.2.1.11). Catalysed by aspartate-semialdehyde dehydrogenase: asd (BBU_4324).
3) L-Aspartate 4-semialdehyde <=> L-Homoserine. L-Homoserine + NAD+ <=> L-Aspartate 4-semialdehyde + NADH + H+ (R01773, EC 1.1.1.3). Catalysed by homoserine dehydrogenase: BBU_174. Alternatively: L-Homoserine + NADP+ <=> L-Aspartate 4-semialdehyde + NADPH + H+ (R01775, EC 1.1.1.3). Catalysed by homoserine dehydrogenase: BBU_174.
4) L-Homoserine => O-Phospho-L-homoserine. ATP + L-Homoserine <=> ADP + O-Phospho-L-homoserine (R01771, EC 2.7.1.39). Catalysed by homoserine kinase type II: thrB (BBU_4236).
5) O-Phospho-L-homoserine => L-Threonine. O-Phospho-L-homoserine + H2O <=> L-Threonine + Orthophosphate (R01466, EC 4.2.3.1). Catalysed by threonine synthase: thrC (BBU_175).

Serine biosynthesis, glycerate-3P => serine (module M00020, complete in this genome)
1) 3-Phospho-D-glycerate <=> 3-Phosphonooxypyruvate. 3-Phospho-D-glycerate + NAD+ <=> 3-Phosphonooxypyruvate + NADH + H+ (R01513, EC 1.1.1.95). Catalysed by D-3-phosphoglycerate dehydrogenase / 2-oxoglutarate reductase: BBU_1982, BBU_948.
2) 3-Phosphonooxypyruvate <=> O-Phospho-L-serine. O-Phospho-L-serine + 2-Oxoglutarate <=> 3-Phosphonooxypyruvate + L-Glutamate (R04173, EC 2.6.1.52). Catalysed by phosphoserine aminotransferase: serC (BBU_3035), serC (BBU_3345).
3) O-Phospho-L-serine => L-Serine. O-Phospho-L-serine + H2O <=> L-Serine + Orthophosphate (R00582, EC 3.1.3.3). Catalysed by phosphoserine phosphatase: serB (BBU_240), BBU_3502.

Betaine biosynthesis, choline => betaine (module M00555, complete in this genome)
1) Choline => Betaine aldehyde. Choline + Acceptor <=> Betaine aldehyde + Reduced acceptor (R01025, EC 1.1.99.1). Catalysed by choline dehydrogenase: betA (BBU_4689).
2) Betaine aldehyde => Betaine. Betaine aldehyde + NAD+ + H2O <=> Betaine + NADH + 2 H+ (R02565, EC 1.2.1.8). Catalysed by betaine-aldehyde dehydrogenase: betB (BBU_4690). Alternatively: Betaine aldehyde + NADP+ + H2O <=> Betaine + NADPH + 2 H+ (R02566, EC 1.2.1.8). Catalysed by betaine-aldehyde dehydrogenase: betB.

Glycine cleavage system (module M00621, complete in this genome)
1) Glycine + Lipoylprotein <=> [Protein]-S8-aminomethyldihydrolipoyllysine + CO2 (R03425, EC 1.4.4.2). Catalysed by glycine cleavage system P protein (glycine dehydrogenase): gcvP (BBU_2173).
2) [Protein]-S8-aminomethyldihydrolipoyllysine + Tetrahydrofolate <=> Dihydrolipoylprotein + 5,10-Methylenetetrahydrofolate + Ammonia (R04125, EC 2.1.2.10). Catalysed by glycine cleavage system T protein (aminomethyltransferase): gcvT (BBU_2175).
3) Dihydrolipoylprotein => Lipoylprotein. Dihydrolipoylprotein + NAD+ <=> Lipoylprotein + NADH + H+ (R03815, EC 1.8.1.4). Catalysed by dihydrolipoyl dehydrogenase: lpdA (BBU_3263), lpdA (BBU_3719), lpdA (BBU_612).
4) From the substrate of step 2: Glycine + Tetrahydrofolate => Ammonia + 5,10-Methylenetetrahydrofolate. Glycine + Tetrahydrofolate + NAD+ <=> 5,10-Methylenetetrahydrofolate + Ammonia + CO2 + NADH + H+ (R01221, EC 1.4.1.27). Catalysed by glycine cleavage system P protein (glycine dehydrogenase): gcvP; dihydrolipoyl dehydrogenase: lpdA; glycine cleavage system T protein (aminomethyltransferase): gcvT; glycine cleavage system H protein: gcvH (BBU_2174).

Further reactions
- L-Aspartate 4-semialdehyde => L-2,4-Diaminobutanoate. L-Glutamate + L-Aspartate 4-semialdehyde <=> 2-Oxoglutarate + L-2,4-Diaminobutanoate (R06977, EC 2.6.1.76). Catalysed by diaminobutyrate-2-oxoglutarate transaminase: BBU_1646, BBU_4392.
- L-Threonine <=> Glycine. L-Threonine <=> Glycine + Acetaldehyde (R00751, EC 4.1.2.48). Catalysed by threonine aldolase: ltaA (BBU_409), ltaE (BBU_5888).
- Glycine <=> L-2-Amino-3-oxobutanoic acid. Acetyl-CoA + Glycine <=> CoA + L-2-Amino-3-oxobutanoic acid (R00371, EC 2.3.1.29). Catalysed by glycine C-acetyltransferase: kbl (BBU_3628).
- Glycine <=> L-Allothreonine. L-Allothreonine <=> Glycine + Acetaldehyde (R06171, EC 4.1.2.48). Catalysed by threonine aldolase: ltaA, ltaE.
- L-Allothreonine => L-2-Amino-3-oxobutanoic acid. L-Allothreonine + NADP+ <=> L-2-Amino-3-oxobutanoic acid + NADPH + H+ (R10851, EC 1.1.1.381). Catalysed by 3-hydroxy acid dehydrogenase / malonic semialdehyde reductase: ydfG (BBU_2804).
- L-Threonine => 2-Oxobutanoate. L-Threonine <=> 2-Oxobutanoate + Ammonia (R00996, EC 4.3.1.19). Catalysed by threonine dehydratase: ilvA, psdht.
- L-Threonine => L-2-Amino-3-oxobutanoic acid. L-Threonine + NAD+ <=> L-2-Amino-3-oxobutanoic acid + NADH + H+ (R01465, EC 1.1.1.103). Catalysed by threonine 3-dehydrogenase: tdh (BBU_3627).
- D-Serine <=> Pyruvate. D-Serine <=> Pyruvate + Ammonia (R00221, EC 4.3.1.18). Catalysed by D-serine dehydratase: dsdA (BBU_3880).
- L-Serine => Phosphatidylserine. CDP-diacylglycerol + L-Serine <=> CMP + Phosphatidylserine (R01800, EC 2.7.8.8). Catalysed by CDP-diacylglycerol---serine O-phosphatidyltransferase: pssA (BBU_1005).
- L-Serine => L-Tryptophan. L-Serine + Indoleglycerol phosphate <=> L-Tryptophan + D-Glyceraldehyde 3-phosphate + H2O (R02722, EC 4.2.1.20). Catalysed by tryptophan synthase alpha chain: trpA (BBU_4331); tryptophan synthase beta chain: trpB (BBU_4329).
- D-Glycerate <=> Hydroxypyruvate. D-Glycerate + NAD+ <=> Hydroxypyruvate + NADH + H+ (R01388, EC 1.1.1.81). Catalysed by glyoxylate/hydroxypyruvate/2-ketogluconate reductase: ghrB (BBU_276), BBU_3099; glyoxylate/hydroxypyruvate reductase: ghrA (BBU_1804).
- D-Glycerate <=> Hydroxypyruvate. D-Glycerate + NADP+ <=> Hydroxypyruvate + NADPH + H+ (R01392, EC 1.1.1.79, 1.1.1.81). Catalysed by glyoxylate/hydroxypyruvate/2-ketogluconate reductase: ghrB, BBU_3099; glyoxylate/hydroxypyruvate reductase: ghrA.
- D-Glycerate => 2-Phospho-D-glycerate. D-Glycerate + ATP <=> 2-Phospho-D-glycerate + ADP (R08572, EC 2.7.1.165). Catalysed by glycerate 2-kinase: BBU_3447, BBU_94.
- 2-Phospho-D-glycerate <=> 3-Phospho-D-glycerate (R01518, EC 5.4.2.11). Catalysed by 2,3-bisphosphoglycerate-dependent phosphoglycerate mutase: gpmA (BBU_1680); 2,3-bisphosphoglycerate-dependent phosphoglycerate mutase: BBU_2658.

Modules complete in this genome
- Serine biosynthesis, glycerate-3P => serine (M00020)
- Threonine biosynthesis, aspartate => homoserine => threonine (M00018)
- Betaine biosynthesis, choline => betaine (M00555)
- Glycine cleavage system (M00621)
- Betaine degradation, bacteria, betaine => pyruvate (M00975)
